One subsystem of Path2Models BMID000000140459, a genome-scale metabolic model of Bifidobacterium longum (strain NCC 2705): 1 reaction and 1 gene.
The model assigns no subsystems; reactions are grouped by the KEGG pathway of their KEGG reaction, so a group may be only a fragment of its pathway. Arrows are two-way because the pipeline did not curate directions.

1. delta2-isopentenyl-diphosphate:tRNA isopentenyltransferase, EC 2.5.1.75, 2.5.1.8
   Dimethylallyl diphosphate + polynucleotide <=> diphosphate(3-) + tRNA containing 6-isopentenyladenosine  (intracellular)
   Genes: BL1409
   KEGG R01122

Subsystem: Zeatin biosynthesis